One subsystem of KBase model GCF_000063525.1, a genome-scale metabolic model of Synechococcus sp. RCC307: 11 reactions and 7 genes.
The model file names no subsystems; reactions are grouped by the subsystem or pathway that their identifiers have in BiGG, VMH, KEGG or MetaCyc, so a group may be only a fragment of its pathway.

1. ATP:pantothenate 4'-phosphotransferase, EC 2.7.1.33
   ATP + PAN <=> ADP + H+ + 4-phosphopantothenate  (cytosol)
   Genes: SYNRCC307_RS01865

2. (R)-4'-Phosphopantothenate:L-cysteine ligase, EC 6.3.2.5
   CTP + L-Cysteine + 4-phosphopantothenate => PPi + CMP + 2 H+ + (R)-4'-Phosphopantothenoyl-L-cysteine  (cytosol)
   Genes: SYNRCC307_RS10455

3. N-[(R)-4'-Phosphopantothenoyl]-L-cysteine carboxy-lyase, EC 4.1.1.36
   H+ + (R)-4'-Phosphopantothenoyl-L-cysteine => CO2 + Phosphopantetheine  (cytosol)
   Genes: SYNRCC307_RS10455

4. ATP:pantetheine-4'-phosphate adenylyltransferase, EC 2.7.7.3
   ATP + Phosphopantetheine <=> PPi + Dephospho-CoA  (cytosol)
   Genes: SYNRCC307_RS05665

5. ATP:dephospho-CoA 3'-phosphotransferase, EC 2.7.1.24
   ATP + Dephospho-CoA => ADP + CoA + H+  (cytosol)
   Genes: SYNRCC307_RS11330

6. (R)-4'-Phosphopantothenate:L-cysteine ligase, EC 6.3.2.5, 6.3.2.51
   ATP + L-Cysteine + 4-phosphopantothenate => PPi + AMP + 2 H+ + (R)-4'-Phosphopantothenoyl-L-cysteine  (cytosol)
   Genes: SYNRCC307_RS10455

7. (R)-Pantoate:NADP+ 2-oxidoreductase, EC 1.1.1.169
   NADP + Pantoate <=> NADPH + H+ + 2-Dehydropantoate  (cytosol)
   Genes: SYNRCC307_RS02810

8. 5,10-Methylenetetrahydrofolate:3-methyl-2-oxobutanoate hydroxymethyltransferase, EC 2.1.2.11
   H2O + 3-Methyl-2-oxobutanoate + 5-10-Methylenetetrahydrofolate <=> Tetrahydrofolate + 2-Dehydropantoate  (cytosol)
   Genes: SYNRCC307_RS02835

9. 2,3-Dihydroxy-3-methylbutanoate:NADP+ oxidoreductase (isomerizing), EC 1.1.1.86
   NADPH + H+ + ALCTT <=> NADP + 2,3-Dihydroxy-isovalerate  (cytosol)
   Genes: SYNRCC307_RS02810

10. 2,3-Dihydroxy-3-methylbutanoate hydro-lyase, EC 4.2.1.9
   2,3-Dihydroxy-isovalerate => H2O + 3-Methyl-2-oxobutanoate  (cytosol)
   Genes: SYNRCC307_RS05925

11. CoA:apo-[acyl-carrier-protein] pantetheinephosphotransferase, EC 2.7.8.-, 2.7.8.7
   CoA + apo-ACP => Adenosine 3-5-bisphosphate + ACP  (cytosol)

Genes: SYNRCC307_RS10455, SYNRCC307_RS05925, SYNRCC307_RS11330, SYNRCC307_RS05665, SYNRCC307_RS01865, SYNRCC307_RS02810, SYNRCC307_RS02835

Subsystem: Pantothenate and CoA biosynthesis